De Novo Triacylglycerol Biosynthesis TG(20:2(11Z,14Z)/20:4(5Z,8Z,11Z,14Z)/22:5(4Z,7Z,10Z,13Z,16Z)) (SMP0034721, PW035623)

Organism: Homo sapiens
Category: Metabolite Pathway / Metabolic

Summary:
A triglyceride (TG, triacylglycerol, TAG, or triacylglyceride) is an ester derived from glycerol and three fatty acids. Triglycerides are the main constituents of body fat in humans and other animals, as well as vegetable fat. They are also present in the blood to enable the bidirectional transference of adipose fat and blood glucose from the liver, and are a major component of human skin oils. (Wikipedia) De novo biosynthesis of triglycerides is also known as the phosphatidic acid pathway, and it is mainly associated with the liver and adipose tissue. All membrane-localized enzymes are coloured dark green in the image. First, dihydroxyacetone phosphate (or glycerone phosphate) from glycolysis is used by the cytosolic enzyme glycerol-3-phosphate dehydrogenase [NAD(+)] to synthesize sn-glycerol 3-phosphate. Second, the mitochondrial outer membrane enzyme glycerol-3-phosphate acyltransferase esterifies an acyl-group to the sn-1 position of sn-glycerol 3-phosphate to form 1-acyl-sn-glycerol 3-phosphate (lysophosphatidic acid or LPA). The next three steps are localized to the endoplasmic reticulum membrane. The enzyme 1-acyl-sn-glycerol-3-phosphate acyltransferase converts LPA into phosphatidic acid (1,2-diacyl-sn-glycerol 3-phosphate) by esterifying an acyl-group to the sn-2 position of the glycerol backbone. Next, magnesium-dependent phosphatidate phosphatase catalyzes the conversion of phosphatidic acid into diacylglycerol. Last, the enzyme diacylglycerol O-acyltransferase synthesizes triacylglycerol from diacylglycerol and a fatty acyl-CoA.

Reactions and transport:
1. NADH + Dihydroxyacetone phosphate + Hydrogen Ion => NAD + Glycerol 3-phosphate; catalyst: Glycerol-3-phosphate dehydrogenase [NAD(+)], cytoplasmic (GPD1)
2. Eicosadienoyl-CoA + Glycerol 3-phosphate => Coenzyme A + LPA(20:2(11Z,14Z)/0:0); catalyst: Glycerol-3-phosphate acyltransferase 1, mitochondrial (GPAM)
3. Arachidonyl-CoA + LPA(20:2(11Z,14Z)/0:0) => Coenzyme A + PA(20:2(11Z,14Z)/20:4(5Z,8Z,11Z,14Z)); catalyst: 1-acyl-sn-glycerol-3-phosphate acyltransferase alpha (AGPAT1)
4. Water + PA(20:2(11Z,14Z)/20:4(5Z,8Z,11Z,14Z)) => DG(20:2(11Z,14Z)/20:4(5Z,8Z,11Z,14Z)/0:0) + Phosphate; catalyst: Phosphatidate phosphatase LPIN1 (LPIN1)
5. Osbondoyl-CoA + DG(20:2(11Z,14Z)/20:4(5Z,8Z,11Z,14Z)/0:0) => Coenzyme A + TG(20:2(11Z,14Z)/20:4(5Z,8Z,11Z,14Z)/22:5(4Z,7Z,10Z,13Z,16Z)); catalyst: Diacylglycerol O-acyltransferase 1 (DGAT1)

Linked pathways:
Glycolysis via Dihydroxyacetone phosphate

Proteins:
Glycerol-3-phosphate acyltransferase 1, mitochondrial (GPAM, Q9HCL2); Glycerol-3-phosphate dehydrogenase [NAD(+)], cytoplasmic (GPD1, P21695); 1-acyl-sn-glycerol-3-phosphate acyltransferase alpha (AGPAT1, Q99943); Diacylglycerol O-acyltransferase 1 (DGAT1, O75907); Phosphatidate phosphatase LPIN1 (LPIN1, Q14693)

Metabolites:
Arachidonyl-CoA; Coenzyme A; DG(20:2(11Z,14Z)/20:4(5Z,8Z,11Z,14Z)/0:0); Dihydroxyacetone phosphate; Eicosadienoyl-CoA; Glycerol 3-phosphate; Hydrogen Ion; LPA(20:2(11Z,14Z)/0:0); NAD; NADH; Osbondoyl-CoA; PA(20:2(11Z,14Z)/20:4(5Z,8Z,11Z,14Z)); Phosphate; TG(20:2(11Z,14Z)/20:4(5Z,8Z,11Z,14Z)/22:5(4Z,7Z,10Z,13Z,16Z)); Water

References:
PMID 18238778, PMID 21873652, PMID 16214399, PMID 8944226, PMID 24549054, PMID 7772607, PMID 14702039, PMID 17974005